One subsystem of AOryzifermentans (Anna-cell/mimeco), a genome-scale metabolic model of an organism or community that the file does not name: 7 reactions and 2 genes.

reaction | equation | compartment | EC | gene rule | PMID
L-Cysteine hydrogen-sulfide-lyase (deaminating; pyruvate-forming) | H2O + L-Cysteine -> H+ + NH3 + Pyruvate + H2S | cytosol | 4.4.1.13, 4.4.1.6, 4.4.1.8 | WP_035351405.1 or WP_089179308.1 | -
L-Cystine L-Cysteine-lyase (deaminating) | H2O + L-Cystine <-> NH3 + Pyruvate + Thiocysteine | cytosol | 4.4.1.13, 4.4.1.6, 4.4.1.8 | WP_035351405.1 or WP_089179308.1 | -
Cystathionine L-homocysteine-lyase (deaminating) | H2O + Cystathionine -> NH3 + Pyruvate + Homocysteine | cytosol | 4.4.1.13, 4.4.1.6, 4.4.1.8 | WP_035351405.1 or WP_089179308.1 | -
Selenocystathionine L-homocysteine-lyase (deaminating) | H2O + Selenocystathionine -> NH3 + Pyruvate + Selenohomocysteine | cytosol | 4.4.1.13, 4.4.1.6, 4.4.1.8 | WP_035351405.1 or WP_089179308.1 | -
S-Alkyl-L-cysteine alkylthiol-lyase (deaminating) | H2O + H+ + S-Alkyl-L-cysteine -> NH3 + Pyruvate + Alkyl thiol | cytosol | 4.4.1.13, 4.4.1.6, 4.4.1.8 | WP_035351405.1 or WP_089179308.1 | -
RS-CH2-CH(NH3+)COO- thiol-lyase (deaminating) | H2O + H+ + S-Aryl-L-cysteine -> NH3 + Pyruvate + RSH | cytosol | 4.4.1.13, 4.4.1.6, 4.4.1.8 | WP_035351405.1 or WP_089179308.1 | -
L-cystathionine L-homocysteine-lyase (deaminating; pyruvate-forming) | H2O + (2R)-2-azaniumyl-4-{[(2R)-2-azaniumyl-2-carboxylatoethyl]sulfanyl}butanoate -> NH3 + Pyruvate + Homocysteine | cytosol | 4.4.1.13, 4.4.1.6, 4.4.1.8 | WP_035351405.1 or WP_089179308.1 | -

Subsystem: glucosinolate biosynthesis from pentahomomethionine